Citrate cycle (TCA cycle) in Saccharomyces cerevisiae S288C
Subsystem of Model Exported from COBRA Toolbox (hongzhonglu/yeast_GEM_multi_omics_analysis), a genome-scale metabolic model of Saccharomyces cerevisiae S288C. It holds 17 reactions and 21 genes.

- citrate <-> cis-aconitate + H2O in the cytoplasm. citrate to cis-aconitate(3-), cytoplasmic, encoded by ACO1.
- cis-aconitate + H2O <-> isocitrate in the cytoplasm. cis-aconitate(3-) to isocitrate, encoded by ACO1.
- isocitrate + NADP(+) <-> 2-oxoglutarate + carbon dioxide + NADPH in the cytoplasm. isocitrate dehydrogenase (NADP), encoded by IDP2.
- fumarate + H2O <-> (S)-malate in the cytoplasm. fumarase, cytoplasmic, encoded by FUM1.
- (S)-malate + NAD <-> H+ + NADH + oxaloacetate in the cytoplasm. malate dehydrogenase, cytoplasmic, encoded by MDH2.
- (S)-malate + NAD <-> H+ + NADH + oxaloacetate in the cytoplasm. malate dehydrogenase, peroxisomal, encoded by MDH3.
- acetyl-CoA + H2O + oxaloacetate -> citrate + coenzyme A + H+ in the cytoplasm. citrate synthase, peroxisomal, encoded by CIT2.
- cis-aconitate + H2O <-> isocitrate in the cytoplasm. cis-aconitate(3-) to isocitrate, encoded by ACO1.
- isocitrate + NADP(+) -> 2-oxoglutarate + carbon dioxide + NADPH in the cytoplasm. isocitrate dehydrogenase, encoded by IDP1.
- 2-oxoglutarate + H+ + lipoamide -> carbon dioxide + S(8)-succinyldihydrolipoamide in the cytoplasm. oxoglutarate dehydrogenase (lipoamide), encoded by (KGD2 and LPD1 and KGD1 and KGD4) or (KGD2 and LPD1 and KGD1).
- coenzyme A + S(8)-succinyldihydrolipoamide -> dihydrolipoamide + succinyl-CoA in the cytoplasm. oxoglutarate dehydrogenase (dihydrolipoamide S-succinyltransferase), encoded by (KGD2 and LPD1 and KGD1 and KGD4) or (KGD2 and LPD1 and KGD1).
- acetyl-CoA + H2O + oxaloacetate -> citrate + coenzyme A + H+ in the cytoplasm. citrate synthase, encoded by CIT1 or CIT3.
- citrate <-> cis-aconitate + H2O in the cytoplasm. citrate to cis-aconitate(3-), encoded by ACO1.
- fumarate + H2O <-> (S)-malate in the cytoplasm. fumarase, encoded by FUM1.
- (S)-malate + NAD <-> H+ + NADH + oxaloacetate in the cytoplasm. malate dehydrogenase, encoded by MDH1.
- FADH2 + fumarate <-> FAD + H+ + succinate in the cytoplasm. fumarate reductase, encoded by FRD1. model.S(606,350) curated (PR #222)
- succinate + ubiquinone-6 <-> fumarate + ubiquinol-6 in the cytoplasm. succinate dehydrogenase (ubiquinone-6), encoded by (SDH4 and SDH9 and SDH3 and SDH2) or (SDH4 and SDH3 and SDH1 and SDH2) or (SHH4 and SDH9 and SDH3 and SDH2).

Genes: ACO1, CIT1, CIT3, CIT2, FUM1, FRD1, IDP2, MDH1, MDH2, MDH3, KGD2, LPD1, KGD1, KGD4, SDH4, SDH9, SDH3, SDH2, SDH1, SHH4, IDP1